SRR22360818_bin.14 (ParkinsonLab/Chicken_microbiome): Inorganic Ion Transport and Metabolism
Organism: an organism or community that the file does not name
3 reactions.
The model file names no subsystems; reactions are grouped by the subsystem or pathway that their identifiers have in BiGG, VMH, KEGG or MetaCyc, so a group may be only a fragment of its pathway.

reaction | equation | compartment | EC | gene rule | PMID
rxn05595_c0: potassium irreversible transport via proton symporter | H+ [cytosol] + K+ [extracellular space] ⇌ H+ [extracellular space] + K+ [cytosol] | several | 2.A.37.-.- | - | -
rxn08233_c0: Chloride/proton antiport | H+ [cytosol] + 2 Cl- [extracellular space] ⇌ H+ [extracellular space] + 2 Cl- [cytosol] | several | - | - | -
rxn09389_c0: zinc (Zn+2) transport out via proton antiport (periplasm) | 2 H+ [extracellular space] + Zn2+ [cytosol] ⇌ 2 H+ [cytosol] + Zn2+ [extracellular space] | several | - | - | -